blankName (SysBioChalmers/Yarrowia_Multifactor): Butanoate metabolism
Organism: Yarrowia lipolytica CLIB122
3 reactions and 3 genes.

1. succinate-semialdehyde dehydrogenase (NADP) (1023)
   succinic semialdehyde + H2O + NADP(+) + 0.674779 prot_Q6C0B4 → 2 H+_p+1 + NADPH + succinate  (cytoplasm)
   Genes: YALI0F26191g

2. glutamate decarboxylase (469)
   H+_p+1 + L-glutamate + 0.286032 prot_Q6C2F2 → gamma-aminobutyrate + CO2  (cytoplasm)
   Genes: YALI0F08415g

3. 4-aminobutyrate transaminase (68)
   gamma-aminobutyrate + 2-oxoglutarate + 1.59381 prot_Q6C5G6 → succinic semialdehyde + L-glutamate  (cytoplasm)
   Genes: YALI0E18238g